Valine, leucine and isoleucine biosynthesis in Bifidobacterium angulatum DSM 20098 = JCM 7096
Subsystem of KBase model GCF_001025155.1, a genome-scale metabolic model of Bifidobacterium angulatum DSM 20098 = JCM 7096. It holds 8 reactions and 6 genes.
The model file names no subsystems; reactions are grouped by the subsystem or pathway that their identifiers have in BiGG, VMH, KEGG or MetaCyc, so a group may be only a fragment of its pathway.

1. acetyl-CoA:3-methyl-2-oxobutanoate C-acetyltransferase (thioester-hydrolysing, carboxymethyl-forming), EC 2.3.3.13, 4.1.3.12
   H2O + Acetyl-CoA + 3-Methyl-2-oxobutanoate -> CoA + H+ + 2-Isopropylmalate  (cytosol)
   Genes: leuA [BBAG_RS06945]

2. 2-Isopropylmalate hydro-lyase, EC 4.2.1.33
   2-Isopropylmalate <-> H2O + 2-Isopropylmaleate  (cytosol)
   Genes: leuD [BBAG_RS01515] or leuC [BBAG_RS01510] or (leuC [BBAG_RS01510] and leuD [BBAG_RS01515])

3. 3-Isopropylmalate hydro-lyase, EC 4.2.1.33
   3-Isopropylmalate <-> H2O + 2-Isopropylmaleate  (cytosol)
   Genes: leuD [BBAG_RS01515] or leuC [BBAG_RS01510] or (leuC [BBAG_RS01510] and leuD [BBAG_RS01515])

4. (S)-2-Aceto-2-hydroxybutanoate:NADP+ oxidoreductase (isomerizing), EC 1.1.1.86, 5.4.99.3
   2-Aceto-2-hydroxybutanoate <-> (R)-3-Hydroxy-3-methyl-2-oxopentanoate  (cytosol)
   Genes: ilvC [BBAG_RS00375] and ilvC [BBAG_RS00370]

5. (R)-2,3-Dihydroxy-3-methylpentanoate:NADP+ oxidoreductase (isomerizing), EC 1.1.1.86
   NADP + 2,3-Dihydroxy-3-methylvalerate <-> NADPH + H+ + (R)-3-Hydroxy-3-methyl-2-oxopentanoate  (cytosol)
   Genes: ilvC [BBAG_RS00375] and ilvC [BBAG_RS00370]

6. 3-Isopropylmalate:NAD+ oxidoreductase, EC 1.1.1.85
   NAD + 3-Isopropylmalate <-> NADH + H+ + 2-isopropyl-3-oxosuccinate  (cytosol)
   Genes: BBAG_RS06400

7. (R)-2,3-Dihydroxy-3-methylpentanoate hydro-lyase, EC 4.2.1.9
   2,3-Dihydroxy-3-methylvalerate -> H2O + 3MOP  (cytosol)
   Genes: ilvD [BBAG_RS02155]

8. (R)-2,3-Dihydroxy-3-methylbutanoate:NADP+ oxidoreductase (isomerizing), EC 1.1.1.86
   NADP + 2,3-Dihydroxy-isovalerate <-> NADPH + H+ + 2-Oxo-3-hydroxyisovalerate  (cytosol)
   Genes: ilvC [BBAG_RS00375] and ilvC [BBAG_RS00370]

Genes: leuA, ilvC, leuD, leuC, BBAG_RS06400, ilvD